A KEGG organism pathway
Organism: Rhodococcus sp. NyZ502 (Prokaryotes > Bacteria > Actinomycetota > Rhodococcus)
Derived from the reference map by orthology, which does not show that the pathway is active here.
Only part of this genome's gene assignments is listed here. (part 2 of 4)

[Reaction sequence 13]
4) [Glycine cleavage system H]-N6-octanoyl-L-lysine <=> Dihydrolipoylprotein. [Glycine cleavage system H]-N6-octanoyl-L-lysine + [Fe-S] cluster scaffold protein carrying a [4Fe-4S]2+ cluster + 2 S-Adenosyl-L-methionine + 2 Reduced [2Fe-2S] ferredoxin + 8 H+ <=> Dihydrolipoylprotein + [Fe-S] cluster scaffold protein + 2 Hydrogen sulfide + 4 Fe2+ + 2 L-Methionine + 2 5'-Deoxyadenosine + 2 Oxidized [2Fe-2S] ferredoxin (R12424, EC 2.8.1.8). Catalysed by lipoyl synthase: lipA.

[Reaction sequence 14 (genes listed for only part of it)]
1) D-Fructose 6-phosphate <=> D-Glucosamine 6-phosphate. L-Glutamine + D-Fructose 6-phosphate <=> L-Glutamate + D-Glucosamine 6-phosphate (R00768, EC 2.6.1.16). Catalysed by glutamine---fructose-6-phosphate transaminase (isomerizing): glmS (ACBG85_09495).
2) D-Glucosamine 6-phosphate <=> alpha-D-Glucosamine 1-phosphate. Reaction R02060.
3) alpha-D-Glucosamine 1-phosphate <=> N-Acetyl-alpha-D-glucosamine 1-phosphate. Acetyl-CoA + alpha-D-Glucosamine 1-phosphate <=> CoA + N-Acetyl-alpha-D-glucosamine 1-phosphate (R05332, EC 2.3.1.157). Catalysed by bifunctional UDP-N-acetylglucosamine pyrophosphorylase / glucosamine-1-phosphate N-acetyltransferase: glmU (ACBG85_20520).
4) N-Acetyl-alpha-D-glucosamine 1-phosphate <=> UDP-N-acetyl-alpha-D-glucosamine. UTP + N-Acetyl-alpha-D-glucosamine 1-phosphate <=> Diphosphate + UDP-N-acetyl-alpha-D-glucosamine (R00416, EC 2.7.7.23). Catalysed by bifunctional UDP-N-acetylglucosamine pyrophosphorylase / glucosamine-1-phosphate N-acetyltransferase: glmU.
5) UDP-N-acetyl-alpha-D-glucosamine <=> UDP-N-acetyl-3-(1-carboxyvinyl)-D-glucosamine. Phosphoenolpyruvate + UDP-N-acetyl-alpha-D-glucosamine <=> UDP-N-acetyl-3-(1-carboxyvinyl)-D-glucosamine + Orthophosphate (R00660, EC 2.5.1.7). Catalysed by UDP-N-acetylglucosamine 1-carboxyvinyltransferase: murA (ACBG85_18485).
6) UDP-N-acetyl-3-(1-carboxyvinyl)-D-glucosamine <=> UDP-N-acetylmuramate. Reaction R03191 or R03192.

[Reaction sequence 15 (genes listed for only part of it)]
1) D-Fructose 6-phosphate + D-Glyceraldehyde 3-phosphate <=> D-Erythrose 4-phosphate + D-Xylulose 5-phosphate (R01067, EC 2.2.1.1). Catalysed by transketolase: tkt (ACBG85_14280).
2) D-Erythrose 4-phosphate + D-Fructose 6-phosphate <=> Sedoheptulose 7-phosphate + D-Glyceraldehyde 3-phosphate. Sedoheptulose 7-phosphate + D-Glyceraldehyde 3-phosphate <=> D-Erythrose 4-phosphate + D-Fructose 6-phosphate (R08575, EC 2.2.1.2). Catalysed by transaldolase: tal (ACBG85_14275).
3) Sedoheptulose 7-phosphate + D-Glyceraldehyde 3-phosphate <=> D-Ribose 5-phosphate + D-Xylulose 5-phosphate (R01641, EC 2.2.1.1). Catalysed by transketolase: tkt.
4) D-Xylulose 5-phosphate <=> D-Ribulose 5-phosphate. Reaction R01529.
5) D-Ribulose 5-phosphate <=> D-Ribose 5-phosphate. Reaction R01056.

[Reaction sequence 16 (genes listed for only part of it)]
1) 3-Methyl-2-oxobutanoic acid + Acetyl-CoA <=> alpha-Isopropylmalate. alpha-Isopropylmalate + CoA <=> Acetyl-CoA + 3-Methyl-2-oxobutanoic acid + H2O (R01213, EC 2.3.3.13). Catalysed by 2-isopropylmalate synthase: ACBG85_05290.
2) alpha-Isopropylmalate => (2R,3S)-3-Isopropylmalate. alpha-Isopropylmalate <=> 2-Isopropylmaleate + H2O (R03968, EC 4.2.1.33). Catalysed by 3-isopropylmalate/(R)-2-methylmalate dehydratase large subunit: leuC (ACBG85_11665); 3-isopropylmalate/(R)-2-methylmalate dehydratase small subunit: leuD (ACBG85_11670). Then: (2R,3S)-3-Isopropylmalate <=> 2-Isopropylmaleate + H2O (R04001, EC 4.2.1.33). Catalysed by 3-isopropylmalate/(R)-2-methylmalate dehydratase large subunit: leuC; 3-isopropylmalate/(R)-2-methylmalate dehydratase small subunit: leuD.
3) (2R,3S)-3-Isopropylmalate <=> 4-Methyl-2-oxopentanoate. Reaction R04426 then R01652.

[Reaction sequence 17 (genes listed for only part of it)]
1) IMP <=> N6-(1,2-Dicarboxyethyl)-AMP. Reaction R01135.
2) N6-(1,2-Dicarboxyethyl)-AMP <=> AMP. N6-(1,2-Dicarboxyethyl)-AMP <=> Fumarate + AMP (R01083, EC 4.3.2.2). Catalysed by adenylosuccinate lyase: purB.
3) AMP => ADP. Reaction R00127 or R00333.
4) ADP <=> ATP. ATP + NDP <=> ADP + Nucleoside triphosphate (R00331, EC 2.7.4.6). Catalysed by nucleoside-diphosphate kinase: ndk.

[Reaction sequence 18 (genes listed for only part of it)]
1) Sulfate <=> Adenylyl sulfate. ATP + Sulfate <=> Diphosphate + Adenylyl sulfate (R00529, EC 2.7.7.4). Catalysed by bifunctional enzyme CysN/CysC: cysC (ACBG85_00765), cysN (ACBG85_08250), cysC (ACBG85_18665); sulfate adenylyltransferase subunit 1: ACBG85_17665; sulfate adenylyltransferase subunit 2: cysD (ACBG85_00770), cysD (ACBG85_08245), cysD (ACBG85_17660), cysD (ACBG85_18670).
2) Adenylyl sulfate <=> 3'-Phosphoadenylyl sulfate. ATP + Adenylyl sulfate <=> ADP + 3'-Phosphoadenylyl sulfate (R00509, EC 2.7.1.25). Catalysed by bifunctional enzyme CysN/CysC: cysC, cysN.
3) 3'-Phosphoadenylyl sulfate <=> Sulfite. Reaction R02021.
4) Sulfite <=> Hydrogen sulfide. Reaction R00858 or R00859.

[Reaction sequence 19 (genes listed for only part of it)]
1) D-Glucose 1-phosphate <=> dTDP-glucose. Reaction R02328.
2) dTDP-glucose <=> dTDP-4-oxo-6-deoxy-D-glucose. dTDP-glucose <=> dTDP-4-oxo-6-deoxy-D-glucose + H2O (R06513, EC 4.2.1.46). Catalysed by dTDP-glucose 4,6-dehydratase: rfbB (ACBG85_01350).
3) dTDP-4-oxo-6-deoxy-D-glucose <=> dTDP-4-dehydro-beta-L-rhamnose. Reaction R06514.
4) dTDP-4-dehydro-beta-L-rhamnose <=> dTDP-L-rhamnose. dTDP-L-rhamnose + NADP+ <=> dTDP-4-dehydro-beta-L-rhamnose + NADPH + H+ (R02777, EC 1.1.1.133). Catalysed by dTDP-4-dehydrorhamnose reductase: rfbD (ACBG85_10620).

[Reaction sequence 20]
1) Pyruvate <=> (S)-2-Acetolactate. (S)-2-Acetolactate + CO2 <=> 2 Pyruvate (R00226, EC 2.2.1.6). Catalysed by acetolactate synthase I/III small subunit: ilvN.
2) (S)-2-Acetolactate <=> 3-Hydroxy-3-methyl-2-oxobutanoic acid (R05071, EC 1.1.1.86). Catalysed by ketol-acid reductoisomerase: ilvC.
3) 3-Hydroxy-3-methyl-2-oxobutanoic acid => (R)-2,3-Dihydroxy-3-methylbutanoate. (R)-2,3-Dihydroxy-3-methylbutanoate + NADP+ <=> 3-Hydroxy-3-methyl-2-oxobutanoic acid + NADPH + H+ (R04440, EC 1.1.1.86). Catalysed by ketol-acid reductoisomerase: ilvC.
* Alternative to steps 2-3: (S)-2-Acetolactate => (R)-2,3-Dihydroxy-3-methylbutanoate. (R)-2,3-Dihydroxy-3-methylbutanoate + NADP+ <=> (S)-2-Acetolactate + NADPH + H+ (R04439, EC 1.1.1.86). Catalysed by ketol-acid reductoisomerase: ilvC.
4) (R)-2,3-Dihydroxy-3-methylbutanoate <=> 3-Methyl-2-oxobutanoic acid. (R)-2,3-Dihydroxy-3-methylbutanoate <=> 3-Methyl-2-oxobutanoic acid + H2O (R04441, EC 4.2.1.9). Catalysed by dihydroxy-acid dehydratase: ilvD.
5) 3-Methyl-2-oxobutanoic acid <=> L-Valine. L-Valine + 2-Oxoglutarate <=> 3-Methyl-2-oxobutanoic acid + L-Glutamate (R01214, EC 2.6.1.42). Catalysed by branched-chain amino acid aminotransferase: ACBG85_16920.
6) New starting compound: 2-Oxobutanoate <=> (S)-2-Aceto-2-hydroxybutanoate. Reaction R08648 (ilvN), as in step 2 of reaction sequence 8.
7) (S)-2-Aceto-2-hydroxybutanoate => (R)-3-Hydroxy-3-methyl-2-oxopentanoate. Reaction R05069 (ilvC), as in step 3 of reaction sequence 8.
8) (R)-3-Hydroxy-3-methyl-2-oxopentanoate => (R)-2,3-Dihydroxy-3-methylpentanoate. Reaction R05068 (ilvC), as in step 4 of reaction sequence 8.
9) (R)-2,3-Dihydroxy-3-methylpentanoate <=> (S)-3-Methyl-2-oxopentanoic acid. Reaction R05070 (ilvD), as in step 5 of reaction sequence 8.
10) (S)-3-Methyl-2-oxopentanoic acid <=> L-Isoleucine. Reaction R02199 (ACBG85_16920), as in step 6 of reaction sequence 8.

[Reaction sequence 21 (genes listed for only part of it)]
1) GTP <=> Formamidopyrimidine nucleoside triphosphate. GTP + H2O <=> Formamidopyrimidine nucleoside triphosphate (R00428, EC 3.5.4.16). Catalysed by GTP cyclohydrolase IA: folE (ACBG85_03505).
2) Formamidopyrimidine nucleoside triphosphate <=> 2,5-Diaminopyrimidine nucleoside triphosphate. Formamidopyrimidine nucleoside triphosphate + H2O <=> 2,5-Diaminopyrimidine nucleoside triphosphate + Formate (R05046, EC 3.5.4.16). Catalysed by GTP cyclohydrolase IA: folE.
3) 2,5-Diaminopyrimidine nucleoside triphosphate <=> 2,5-Diamino-6-(5'-triphosphoryl-3',4'-trihydroxy-2'-oxopentyl)-amino-4-oxopyrimidine (R05048, EC 3.5.4.16). Catalysed by GTP cyclohydrolase IA: folE.
4) 2,5-Diamino-6-(5'-triphosphoryl-3',4'-trihydroxy-2'-oxopentyl)-amino-4-oxopyrimidine <=> 7,8-Dihydroneopterin 3'-triphosphate. 7,8-Dihydroneopterin 3'-triphosphate + H2O <=> 2,5-Diamino-6-(5'-triphosphoryl-3',4'-trihydroxy-2'-oxopentyl)-amino-4-oxopyrimidine (R04639, EC 3.5.4.16). Catalysed by GTP cyclohydrolase IA: folE.
5) 7,8-Dihydroneopterin 3'-triphosphate <=> Dihydroneopterin phosphate. Reaction R04638.
6) Dihydroneopterin phosphate <=> 7,8-Dihydroneopterin. Reaction R04621.
* Alternative to steps 5-6: 7,8-Dihydroneopterin 3'-triphosphate <=> 7,8-Dihydroneopterin. 7,8-Dihydroneopterin 3'-triphosphate + 3 H2O <=> 7,8-Dihydroneopterin + 3 Orthophosphate (R04620, EC 3.1.3.1). Catalysed by alkaline phosphatase: phoA (ACBG85_09875); alkaline phosphatase D: ACBG85_23985.
7) 7,8-Dihydroneopterin <=> 6-(Hydroxymethyl)-7,8-dihydropterin. 7,8-Dihydroneopterin <=> Glycolaldehyde + 6-(Hydroxymethyl)-7,8-dihydropterin (R03504, EC 4.1.2.25). Catalysed by 7,8-dihydroneopterin aldolase/epimerase/oxygenase: folB (ACBG85_03515).
8) 6-(Hydroxymethyl)-7,8-dihydropterin <=> 6-Hydroxymethyl-7,8-dihydropterin diphosphate. ATP + 6-(Hydroxymethyl)-7,8-dihydropterin <=> AMP + 6-Hydroxymethyl-7,8-dihydropterin diphosphate (R03503, EC 2.7.6.3). Catalysed by 2-amino-4-hydroxy-6-hydroxymethyldihydropteridine diphosphokinase: folK (ACBG85_03520).
9) From the product of step 7: 6-(Hydroxymethyl)-7,8-dihydropterin <=> Dihydropteroate. 6-(Hydroxymethyl)-7,8-dihydropterin + 4-Aminobenzoate <=> Dihydropteroate + H2O (R03066, EC 2.5.1.15). Catalysed by dihydropteroate synthase: folP (ACBG85_03510).
10) From the product of step 8: 6-Hydroxymethyl-7,8-dihydropterin diphosphate <=> Dihydropteroate. 6-Hydroxymethyl-7,8-dihydropterin diphosphate + 4-Aminobenzoate <=> Diphosphate + Dihydropteroate (R03067, EC 2.5.1.15). Catalysed by dihydropteroate synthase: folP.
11) Dihydropteroate <=> Dihydrofolate. Reaction R02237.
12) Dihydrofolate <=> Tetrahydrofolate. Reaction R00936 or R00939.

[Reaction sequence 22 (genes listed for only part of it)]
1) CO2 + D-Ribulose 1,5-bisphosphate <=> 3-Phospho-D-glycerate. Reaction R00024.
2) 3-Phospho-D-glycerate <=> 3-Phospho-D-glyceroyl phosphate. Reaction R01512 (pgk), as in step 7 of reaction sequence 4.
3) 3-Phospho-D-glyceroyl phosphate <=> D-Glyceraldehyde 3-phosphate. Reaction R01061 (gap), as in step 6 of reaction sequence 4.
4) D-Glyceraldehyde 3-phosphate <=> Glycerone phosphate. Reaction R01015 (tpiA), as in step 5 of reaction sequence 4.
5) D-Glyceraldehyde 3-phosphate + Glycerone phosphate <=> D-Fructose 1,6-bisphosphate. Reaction R01068 (fbaA), as in step 4 of reaction sequence 4.
6) D-Fructose 1,6-bisphosphate <=> D-Fructose 6-phosphate. D-Fructose 1,6-bisphosphate + H2O <=> D-Fructose 6-phosphate + Orthophosphate (R00762, EC 3.1.3.11). Catalysed by fructose-1,6-bisphosphatase II: glpX (ACBG85_20165).
7) D-Fructose 6-phosphate + D-Glyceraldehyde 3-phosphate <=> D-Erythrose 4-phosphate + D-Xylulose 5-phosphate. Reaction R01067 (tkt), as in step 1 of reaction sequence 15.
8) D-Erythrose 4-phosphate + Glycerone phosphate <=> Sedoheptulose 1,7-bisphosphate. Sedoheptulose 1,7-bisphosphate <=> Glycerone phosphate + D-Erythrose 4-phosphate (R01829, EC 4.1.2.13). Catalysed by fructose-bisphosphate aldolase, class II: fbaA.
9) From the product of step 7: D-Erythrose 4-phosphate + D-Fructose 6-phosphate <=> Sedoheptulose 7-phosphate + D-Glyceraldehyde 3-phosphate. Reaction R08575 (tal), as in step 2 of reaction sequence 15.
10) From the product of step 8: Sedoheptulose 1,7-bisphosphate <=> Sedoheptulose 7-phosphate. Reaction R01845.
11) Sedoheptulose 7-phosphate + D-Glyceraldehyde 3-phosphate <=> D-Ribose 5-phosphate + D-Xylulose 5-phosphate. Reaction R01641 (tkt), as in step 3 of reaction sequence 15.
12) D-Ribose 5-phosphate <=> D-Ribulose 5-phosphate. Reaction R01056.
13) From the product of step 11: D-Xylulose 5-phosphate <=> D-Ribulose 5-phosphate. Reaction R01529.
14) D-Ribulose 5-phosphate <=> D-Ribulose 1,5-bisphosphate. Reaction R01523.

[Reaction sequence 23]
1) ADP <=> dADP. dADP + Thioredoxin disulfide + H2O <=> Thioredoxin + ADP (R02017, EC 1.17.4.1). Catalysed by ribonucleoside-diphosphate reductase alpha chain: nrdE.
2) dADP <=> dATP. ATP + dADP <=> ADP + dATP (R01137, EC 2.7.4.6). Catalysed by nucleoside-diphosphate kinase: ndk.
3) New starting compound: GDP <=> dGDP. dGDP + Thioredoxin disulfide + H2O <=> GDP + Thioredoxin (R02019, EC 1.17.4.1). Catalysed by ribonucleoside-diphosphate reductase alpha chain: nrdE.
4) dGDP <=> dGTP. ATP + dGDP <=> ADP + dGTP (R01857, EC 2.7.4.6). Catalysed by nucleoside-diphosphate kinase: ndk.
5) New starting compound: CDP <=> dCDP. dCDP + Thioredoxin disulfide + H2O <=> Thioredoxin + CDP (R02024, EC 1.17.4.1). Catalysed by ribonucleoside-diphosphate reductase alpha chain: nrdE.
6) dCDP <=> dCTP. ATP + dCDP <=> ADP + dCTP (R02326, EC 2.7.4.6). Catalysed by nucleoside-diphosphate kinase: ndk.
7) New starting compound: UDP <=> dUDP. Reaction R02018 (nrdE), as in step 1 of reaction sequence 9.
8) dUDP <=> dUTP. Reaction R02331 (ndk), as in step 2 of reaction sequence 9.

[Reaction sequence 24 (genes listed for only part of it)]
1) Uroporphyrinogen III <=> Precorrin 2. 2 S-Adenosyl-L-methionine + Uroporphyrinogen III <=> 2 S-Adenosyl-L-homocysteine + Precorrin 2 (R03194, EC 2.1.1.107). Catalysed by uroporphyrin-III C-methyltransferase / precorrin-2 dehydrogenase / sirohydrochlorin ferrochelatase: cobA (ACBG85_12310); uroporphyrinogen III methyltransferase / synthase: ACBG85_08195.
2) Precorrin 2 <=> Precorrin 3A. S-Adenosyl-L-methionine + Precorrin 2 <=> S-Adenosyl-L-homocysteine + Precorrin 3A + H+ (R03948, EC 2.1.1.130). Catalysed by precorrin-2 C20-methyltransferase / precorrin-3B C17-methyltransferase: cobJ (ACBG85_14780).
3) Precorrin 3A <=> Precorrin 3B. Precorrin 3A + Oxygen + NADH + H+ <=> Precorrin 3B + NAD+ + H2O (R05217, EC 1.14.13.83). Catalysed by precorrin-3B synthase: cobG (ACBG85_14770).
4) Precorrin 3B <=> Precorrin 4. S-Adenosyl-L-methionine + Precorrin 3B <=> S-Adenosyl-L-homocysteine + Precorrin 4 (R05180, EC 2.1.1.131). Catalysed by precorrin-2 C20-methyltransferase / precorrin-3B C17-methyltransferase: cobJ.
5) Precorrin 4 <=> Precorrin 5. S-Adenosyl-L-methionine + Precorrin 4 <=> S-Adenosyl-L-homocysteine + Precorrin 5 (R05181, EC 2.1.1.133). Catalysed by precorrin-4/cobalt-precorrin-4 C11-methyltransferase: cobM (ACBG85_14840).
6) Precorrin 5 <=> Precorrin 6X. Precorrin 6X + Acetate + S-Adenosyl-L-homocysteine <=> Precorrin 5 + S-Adenosyl-L-methionine + H2O (R05219, EC 2.1.1.152). Catalysed by precorrin-6A synthase: cobF (ACBG85_21285).
7) Precorrin 6X <=> Precorrin 6Y. Reaction R05150.
8) Precorrin 6Y <=> Precorrin 8X. 2 S-Adenosyl-L-methionine + Precorrin 6Y <=> 2 S-Adenosyl-L-homocysteine + Precorrin 8X + CO2 (R05149, EC 2.1.1.132). Catalysed by precorrin-6B C5,15-methyltransferase / cobalt-precorrin-6B C5,C15-methyltransferase: cbiE (ACBG85_14845).
9) Precorrin 8X <=> Hydrogenobyrinate. Reaction R05177.
10) Hydrogenobyrinate <=> Hydrogenobyrinate a,c diamide. Hydrogenobyrinate + 2 L-Glutamine + 2 ATP + 2 H2O <=> Hydrogenobyrinate a,c diamide + 2 Orthophosphate + 2 L-Glutamate + 2 ADP (R05224, EC 6.3.5.9). Catalysed by cobyrinic acid a,c-diamide synthase: ACBG85_12300.
11) Hydrogenobyrinate a,c diamide <=> Cob(II)yrinate a,c diamide. Reaction R05227.

[Reaction sequence 25 (genes listed for only part of it)]
1) L-Glutamyl-tRNA(Glu) <=> (S)-4-Amino-5-oxopentanoate. Reaction R04109.
2) (S)-4-Amino-5-oxopentanoate <=> 5-Aminolevulinate. Reaction R02272.
3) 5-Aminolevulinate <=> Porphobilinogen. 2 5-Aminolevulinate <=> Porphobilinogen + 2 H2O (R00036, EC 4.2.1.24). Catalysed by porphobilinogen synthase: hemB (ACBG85_08200).
4) Porphobilinogen <=> Hydroxymethylbilane. 4 Porphobilinogen + H2O <=> Hydroxymethylbilane + 4 Ammonia (R00084, EC 2.5.1.61). Catalysed by hydroxymethylbilane synthase: hemC (ACBG85_08190).
5) Hydroxymethylbilane <=> Uroporphyrinogen III. Hydroxymethylbilane <=> Uroporphyrinogen III + H2O (R03165, EC 4.2.1.75). Catalysed by uroporphyrinogen III methyltransferase / synthase: ACBG85_08195.
6) Uroporphyrinogen III <=> Precorrin 2. Reaction R03194 (cobA, ACBG85_08195), as in step 1 of reaction sequence 24.
7) Precorrin 2 <=> Sirohydrochlorin. Precorrin 2 + NAD+ <=> Sirohydrochlorin + NADH + H+ (R03947, EC 1.3.1.76). Catalysed by uroporphyrin-III C-methyltransferase / precorrin-2 dehydrogenase / sirohydrochlorin ferrochelatase: cobA.
8) Sirohydrochlorin <=> Siroheme. Siroheme + 2 H+ <=> Fe2+ + Sirohydrochlorin (R02864, EC 4.99.1.4). Catalysed by uroporphyrin-III C-methyltransferase / precorrin-2 dehydrogenase / sirohydrochlorin ferrochelatase: cobA.

[Reaction sequence 26 (genes listed for only part of it)]
1) L-Glutamate <=> L-Glutamyl-tRNA(Glu). tRNA(Glu) + L-Glutamate + ATP <=> L-Glutamyl-tRNA(Glu) + Diphosphate + AMP (R05578, EC 6.1.1.17). Catalysed by glutamyl-tRNA synthetase: gluQRS (ACBG85_01955), gltX (ACBG85_11635).
2) L-Glutamyl-tRNA(Glu) <=> (S)-4-Amino-5-oxopentanoate. Reaction R04109.
3) (S)-4-Amino-5-oxopentanoate <=> 5-Aminolevulinate. Reaction R02272.
4) 5-Aminolevulinate <=> Porphobilinogen. Reaction R00036 (hemB), as in step 3 of reaction sequence 25.
5) Porphobilinogen <=> Hydroxymethylbilane. Reaction R00084 (hemC), as in step 4 of reaction sequence 25.
6) Hydroxymethylbilane <=> Uroporphyrinogen III. Reaction R03165 (ACBG85_08195), as in step 5 of reaction sequence 25.
7) Uroporphyrinogen III <=> Coproporphyrinogen III. Uroporphyrinogen III <=> Coproporphyrinogen III + 4 CO2 (R03197, EC 4.1.1.37). Catalysed by uroporphyrinogen decarboxylase: hemE (ACBG85_13460).
8) Coproporphyrinogen III <=> Protoporphyrinogen IX. Reaction R03220 or R06895.
9) Protoporphyrinogen IX <=> Protoporphyrin. Reaction R03222 or R09489 or R12605.
10) Protoporphyrin <=> Heme. Reaction R00310.

[Reaction sequence 27 (genes listed for only part of it)]
1) IMP <=> Xanthosine 5'-phosphate. IMP + NAD+ + H2O <=> Xanthosine 5'-phosphate + NADH + H+ (R01130, EC 1.1.1.205). Catalysed by IMP dehydrogenase: guaB (ACBG85_09605).
2) Xanthosine 5'-phosphate <=> GMP. ATP + Xanthosine 5'-phosphate + Ammonia <=> AMP + Diphosphate + GMP (R01230, EC 6.3.5.2). Catalysed by GMP synthase (glutamine-hydrolysing): guaA (ACBG85_09630). Alternatively: ATP + Xanthosine 5'-phosphate + L-Glutamine + H2O <=> AMP + Diphosphate + GMP + L-Glutamate (R01231, EC 6.3.5.2). Catalysed by GMP synthase (glutamine-hydrolysing): guaA.
3) GMP <=> GDP. Reaction R00332.
4) GDP <=> GTP. ATP + GDP <=> ADP + GTP (R00330, EC 2.7.4.6). Catalysed by nucleoside-diphosphate kinase: ndk.

[Reaction sequence 28 (genes listed for only part of it)]
1) L-Aspartate <=> Iminoaspartate. Reaction R00481 or R07410 or R07407.
2) Iminoaspartate <=> Quinolinate. Quinolinate + 2 H2O + Orthophosphate <=> Iminoaspartate + Glycerone phosphate (R04292, EC 2.5.1.72). Catalysed by quinolinate synthase: nadA (ACBG85_16220).
3) Quinolinate <=> Nicotinate D-ribonucleotide. Nicotinate D-ribonucleotide + Diphosphate + CO2 <=> Quinolinate + 5-Phospho-alpha-D-ribose 1-diphosphate (R03348, EC 2.4.2.19). Catalysed by nicotinate-nucleotide pyrophosphorylase (carboxylating): nadC (ACBG85_16210).
4) Nicotinate D-ribonucleotide <=> Deamino-NAD+. ATP + Nicotinate D-ribonucleotide <=> Diphosphate + Deamino-NAD+ (R03005, EC 2.7.7.18). Catalysed by nicotinate-nucleotide adenylyltransferase: nadD (ACBG85_17805).
5) Deamino-NAD+ <=> NAD+. ATP + Deamino-NAD+ + Ammonia <=> AMP + Diphosphate + NAD+ (R00189, EC 6.3.1.5). Catalysed by NAD+ synthase: nadE (ACBG85_11335).

[Reaction sequence 29 (genes listed for only part of it)]
1) L-Valine <=> 3-Methyl-2-oxobutanoic acid. Reaction R01214 (ACBG85_16920), as in step 5 of reaction sequence 20.
2) 3-Methyl-2-oxobutanoic acid <=> 2-Dehydropantoate. 5,10-Methylenetetrahydrofolate + 3-Methyl-2-oxobutanoic acid + H2O <=> Tetrahydrofolate + 2-Dehydropantoate (R01226, EC 2.1.2.11). Catalysed by 3-methyl-2-oxobutanoate hydroxymethyltransferase: panB (ACBG85_17170).
3) 2-Dehydropantoate <=> (R)-Pantoate. Reaction R02472.
4) New starting compound: L-Aspartate <=> beta-Alanine. L-Aspartate <=> beta-Alanine + CO2 (R00489, EC 4.1.1.11). Catalysed by aspartate 1-decarboxylase: panD (ACBG85_03545).
5) (R)-Pantoate + beta-Alanine <=> Pantothenate. ATP + (R)-Pantoate + beta-Alanine <=> AMP + Diphosphate + Pantothenate (R02473, EC 6.3.2.1). Catalysed by pantoate--beta-alanine ligase: panC (ACBG85_03540).

[Reaction sequence 30 (genes listed for only part of it)]
1) Xanthine <=> Urate. Reaction R02103 or R02107.
2) Urate <=> 5-Hydroxyisourate. Urate + Oxygen + H2O <=> 5-Hydroxyisourate + Hydrogen peroxide (R02106, EC 1.7.3.3). Catalysed by urate oxidase: pucL (ACBG85_10455).
3) 5-Hydroxyisourate <=> 5-Hydroxy-2-oxo-4-ureido-2,5-dihydro-1H-imidazole-5-carboxylate. 5-Hydroxyisourate + H2O <=> 5-Hydroxy-2-oxo-4-ureido-2,5-dihydro-1H-imidazole-5-carboxylate (R06601, EC 3.5.2.17). Catalysed by 5-hydroxyisourate hydrolase: uraH (ACBG85_10460).
4) 5-Hydroxy-2-oxo-4-ureido-2,5-dihydro-1H-imidazole-5-carboxylate <=> (S)-Allantoin. Reaction R06604.
5) (S)-Allantoin <=> Allantoate. (S)-Allantoin + H2O <=> Allantoate (R02425, EC 3.5.2.5). Catalysed by allantoinase: puuE (ACBG85_22700).
6) Allantoate <=> Urea. Allantoate + H2O <=> (S)-Ureidoglycolate + Urea (R02422, EC 3.5.3.4). Catalysed by allantoicase: alc (ACBG85_22705).

[Reaction sequence 31 (genes listed for only part of it)]
1) D-Glucose 1-phosphate <=> ADP-glucose. ATP + D-Glucose 1-phosphate <=> Diphosphate + ADP-glucose (R00948, EC 2.7.7.27). Catalysed by glucose-1-phosphate adenylyltransferase: glgC (ACBG85_19765).
2) ADP-glucose <=> Amylose. Reaction R02421.
3) Amylose <=> Starch. Reaction R02110.
4) Starch <=> Maltodextrin. Starch + n H2O <=> (n+1) Maltodextrin (R11261, EC 3.2.1.68). Catalysed by isoamylase: glgX (ACBG85_16355).
5) Maltodextrin <=> 1-alpha-D-[(1->4)-alpha-D-Glucosyl](n-1)-alpha-D-glucopyranoside (R01824, EC 5.4.99.15). Catalysed by (1->4)-alpha-D-glucan 1-alpha-D-glucosylmutase: treY (ACBG85_16360).
6) 1-alpha-D-[(1->4)-alpha-D-Glucosyl](n-1)-alpha-D-glucopyranoside <=> alpha,alpha-Trehalose. 1-alpha-D-[(1->4)-alpha-D-Glucosyl](n-1)-alpha-D-glucopyranoside + H2O <=> alpha,alpha-Trehalose + Maltodextrin (R11256, EC 3.2.1.141). Catalysed by maltooligosyltrehalose trehalohydrolase: treZ (ACBG85_16455).

[Reaction sequence 32]
1) Dimethylallyl diphosphate + Isopentenyl diphosphate <=> Geranyl diphosphate. Dimethylallyl diphosphate + Isopentenyl diphosphate <=> Diphosphate + Geranyl diphosphate (R01658, EC 2.5.1.1). Catalysed by geranylgeranyl diphosphate synthase, type I: ACBG85_16710.
2) Geranyl diphosphate + Isopentenyl diphosphate <=> trans,trans-Farnesyl diphosphate. Geranyl diphosphate + Isopentenyl diphosphate <=> Diphosphate + trans,trans-Farnesyl diphosphate (R02003, EC 2.5.1.10). Catalysed by geranylgeranyl diphosphate synthase, type I: ACBG85_16710.
3) trans,trans-Farnesyl diphosphate + Isopentenyl diphosphate <=> Geranylgeranyl diphosphate. trans,trans-Farnesyl diphosphate + Isopentenyl diphosphate <=> Diphosphate + Geranylgeranyl diphosphate (R02061, EC 2.5.1.29). Catalysed by geranylgeranyl diphosphate synthase, type I: ACBG85_16710.

[Reaction sequence 33 (genes listed for only part of it)]
1) UMP <=> UDP. ATP + UMP <=> ADP + UDP (R00158, EC 2.7.4.22). Catalysed by uridylate kinase: pyrH (ACBG85_12005).
2) UDP <=> UTP. ATP + UDP <=> ADP + UTP (R00156, EC 2.7.4.6). Catalysed by nucleoside-diphosphate kinase: ndk.
3) UTP <=> CTP. Reaction R00571 or R00573.
4) CTP <=> CDP. ATP + CDP <=> ADP + CTP (R00570, EC 2.7.4.6). Catalysed by nucleoside-diphosphate kinase: ndk.

[Reaction sequence 34 (genes listed for only part of it)]
1) Glycine + Lipoylprotein <=> [Protein]-S8-aminomethyldihydrolipoyllysine + CO2. Reaction R03425.
2) [Protein]-S8-aminomethyldihydrolipoyllysine + Tetrahydrofolate <=> Dihydrolipoylprotein + 5,10-Methylenetetrahydrofolate + Ammonia (R04125, EC 2.1.2.10). Catalysed by glycine cleavage system T protein (aminomethyltransferase): gcvT (ACBG85_16925).
3) Dihydrolipoylprotein <=> Lipoylprotein. Dihydrolipoylprotein + NAD+ <=> Lipoylprotein + NADH + H+ (R03815, EC 1.8.1.4). Catalysed by dihydrolipoyl dehydrogenase: lpdA (ACBG85_07700), lpdA (ACBG85_21850), lpdA (ACBG85_23895), lpdA (ACBG85_28710).
4) From the substrate of step 2: Glycine + Tetrahydrofolate <=> Ammonia + 5,10-Methylenetetrahydrofolate. Glycine + Tetrahydrofolate + NAD+ <=> 5,10-Methylenetetrahydrofolate + Ammonia + CO2 + NADH + H+ (R01221, EC 1.4.1.27). Catalysed by dihydrolipoyl dehydrogenase: lpdA; glycine cleavage system T protein (aminomethyltransferase): gcvT; glycine cleavage system H protein: gcvH (ACBG85_15175).

[Reaction sequence 35 (genes listed for only part of it)]
1) Catechol <=> cis,cis-Muconate. Catechol + Oxygen <=> cis,cis-Muconate (R00817, EC 1.13.11.1). Catalysed by catechol 1,2-dioxygenase: catA (ACBG85_25880).
2) cis,cis-Muconate <=> (S)-5-Oxo-2,5-dihydrofuran-2-acetate. Reaction R06989.
3) (S)-5-Oxo-2,5-dihydrofuran-2-acetate <=> 2-Oxo-2,3-dihydrofuran-5-acetate (R06990, EC 5.3.3.4). Catalysed by muconolactone D-isomerase: catC (ACBG85_25870).
4) 2-Oxo-2,3-dihydrofuran-5-acetate <=> 3-Oxoadipate. 2-Oxo-2,3-dihydrofuran-5-acetate + H2O <=> 3-Oxoadipate (R02991, EC 3.1.1.24). Catalysed by 3-oxoadipate enol-lactonase / 4-carboxymuconolactone decarboxylase: pcaD (ACBG85_25090).

[Reaction sequence 36 (genes listed for only part of it)]
1) L-Glutamate + L-Cysteine <=> gamma-L-Glutamyl-L-cysteine. ATP + L-Glutamate + L-Cysteine <=> ADP + Orthophosphate + gamma-L-Glutamyl-L-cysteine (R00894, EC 6.3.2.2). Catalysed by glutamate---cysteine ligase: egtA (ACBG85_20570); glutamate---cysteine ligase / carboxylate-amine ligase: ACBG85_07475.
2) New starting compound: L-Histidine <=> Hercynine. Reaction R01169.
3) gamma-L-Glutamyl-L-cysteine + Hercynine <=> gamma-L-Glutamyl-S-(hercyn-2-yl)-L-cysteine S-oxide. Hercynine + gamma-L-Glutamyl-L-cysteine + Oxygen <=> gamma-L-Glutamyl-S-(hercyn-2-yl)-L-cysteine S-oxide + H2O (R11013, EC 1.14.99.50). Catalysed by gamma-glutamyl hercynylcysteine S-oxide synthase: egtB (ACBG85_20565).
4) gamma-L-Glutamyl-S-(hercyn-2-yl)-L-cysteine S-oxide <=> S-(Hercyn-2-yl)-L-cysteine S-oxide. gamma-L-Glutamyl-S-(hercyn-2-yl)-L-cysteine S-oxide + H2O <=> S-(Hercyn-2-yl)-L-cysteine S-oxide + L-Glutamate (R11021, EC 3.5.1.118). Catalysed by gamma-glutamyl hercynylcysteine S-oxide hydrolase: egtC (ACBG85_20560).
5) S-(Hercyn-2-yl)-L-cysteine S-oxide <=> Ergothioneine. Reaction R11023.

[Reaction sequence 37 (genes listed for only part of it)]
1) Ammonia <=> L-Glutamine. Reaction R00253.
2) L-Glutamine <=> Carbamoyl phosphate. 2 ATP + L-Glutamine + HCO3- + H2O <=> 2 ADP + Orthophosphate + L-Glutamate + Carbamoyl phosphate (R00575, EC 6.3.5.5). Catalysed by carbamoyl-phosphate synthase large subunit: carB (ACBG85_14070); carbamoyl-phosphate synthase small subunit: carA (ACBG85_14065).
3) Carbamoyl phosphate <=> L-Citrulline. Carbamoyl phosphate + L-Ornithine <=> Orthophosphate + L-Citrulline (R01398, EC 2.1.3.3). Catalysed by ornithine carbamoyltransferase: argF (ACBG85_15460).
4) L-Citrulline <=> N-(L-Arginino)succinate. Reaction R01954.
5) N-(L-Arginino)succinate <=> L-Arginine. N-(L-Arginino)succinate <=> Fumarate + L-Arginine (R01086, EC 4.3.2.1). Catalysed by argininosuccinate lyase: argH (ACBG85_15445).
6) L-Arginine <=> CO2 + Ammonia. Reaction R13308.

[Reaction sequence 38 (genes listed for only part of it)]
1) 3-Phospho-D-glycerate <=> 3-Phosphonooxypyruvate. Reaction R01513.
2) 3-Phosphonooxypyruvate <=> O-Phospho-L-serine. O-Phospho-L-serine + 2-Oxoglutarate <=> 3-Phosphonooxypyruvate + L-Glutamate (R04173, EC 2.6.1.52). Catalysed by phosphoserine aminotransferase: serC (ACBG85_21965).
3) O-Phospho-L-serine <=> L-Serine. O-Phospho-L-serine + H2O <=> L-Serine + Orthophosphate (R00582, EC 3.1.3.3). Catalysed by phosphoserine phosphatase: serB (ACBG85_11405).

[Reaction sequence 39 (genes listed for only part of it)]
1) L-Methionine <=> S-Adenosyl-L-methionine. Orthophosphate + Diphosphate + S-Adenosyl-L-methionine <=> ATP + L-Methionine + H2O (R00177, EC 2.5.1.6). Catalysed by S-adenosylmethionine synthetase: metK (ACBG85_14105).
2) S-Adenosyl-L-methionine <=> S-Adenosyl-L-homocysteine. Reaction R04858.
3) S-Adenosyl-L-homocysteine <=> L-Homocysteine. S-Adenosyl-L-homocysteine + H2O <=> Adenosine + L-Homocysteine (R00192, EC 3.13.2.1). Catalysed by adenosylhomocysteinase: ahcY (ACBG85_10715).
4) L-Serine + L-Homocysteine <=> L-Cystathionine. Reaction R01290.

[Reaction sequence 40 (genes listed for only part of it)]
1) L-Glutamate <=> L-Glutamyl 5-phosphate. ATP + L-Glutamate <=> ADP + L-Glutamyl 5-phosphate (R00239, EC 2.7.2.11). Catalysed by glutamate 5-kinase: proB (ACBG85_17880).
2) L-Glutamyl 5-phosphate <=> L-Glutamate 5-semialdehyde. Reaction R03313.

This pathway is Metabolic pathways - Rhodococcus sp. NyZ502.
KEGG pathway rhny01100
